KBase model GCF_001281045.1: Terpenoid backbone biosynthesis
Organism: Spiroplasma cantharicola
12 reactions and 5 genes.
The model file names no subsystems; reactions are grouped by the subsystem or pathway that their identifiers have in BiGG, VMH, KEGG or MetaCyc, so a group may be only a fragment of its pathway.

- NADPH + H+ + 1-Hydroxy-2-methyl-2-butenyl 4-diphosphate → H2O + NADP + DMAPP in the cytosol. dimethyallyl diphosphate:NADP+ oxidoreductase (EC 1.17.1.2), encoded by SCANT_RS03670.
- Isopentenyldiphosphate + DMAPP → PPi + H+ + Geranyldiphosphate in the cytosol. Dimethylallyl-diphosphate:isopentenyl-diphosphate (EC 2.5.1.1), no gene assigned.
- Isopentenyldiphosphate + Geranyldiphosphate → PPi + H+ + Farnesyldiphosphate in the cytosol. Geranyl-diphosphate:isopentenyl-diphosphate geranyltrans-transferase (EC 2.5.1.10), no gene assigned.
- 8 Isopentenyldiphosphate + Farnesyldiphosphate ⇌ 8 PPi + 8 H+ + Bactoprenyl diphosphate in the cytosol. Undecaprenyl diphosphate synthase (EC 2.5.1.31), encoded by SCANT_RS03790.
- 3 Isopentenyldiphosphate + Farnesyldiphosphate → 3 PPi + 3 H+ + all-trans-Hexaprenyl diphosphate in the cytosol. (2E,6E)-farnesyl-diphosphate:isopentenyl-diphosphate farnesyltranstransferase (adding 3 isopentenyl units) (EC 2.5.1.83), no gene assigned.
- NADP + 2-C-methyl-D-erythritol4-phosphate ⇌ NADPH + H+ + 1-deoxy-D-xylulose5-phosphate in the cytosol. 1-Deoxy-D-xylulose-5-phosphate isomeroreductase (EC 1.1.1.267), encoded by SCANT_RS03780.
- NADH + H+ + 1-Hydroxy-2-methyl-2-butenyl 4-diphosphate → H2O + NAD + DMAPP in the cytosol. 1-hydroxy-2-methyl-2-(E)-butenyl 4-diphosphate reductase (dmpp) (EC 1.17.1.2), encoded by SCANT_RS03670.
- NADH + H+ + 1-Hydroxy-2-methyl-2-butenyl 4-diphosphate → H2O + NAD + Isopentenyldiphosphate in the cytosol. isopentenyl-diphosphate:NAD+ oxidoreductase (EC 1.17.1.2), encoded by SCANT_RS03670.
- CTP + 2-C-methyl-D-erythritol4-phosphate ⇌ PPi + 4--cytidine5-diphospho-2-C-methyl-D-erythritol in the cytosol. CTP: 2-C-Methyl-D-erythritol 4-phosphate cytidylyltransferase (EC 2.7.7.60), encoded by SCANT_RS00100.
- ATP + 4--cytidine5-diphospho-2-C-methyl-D-erythritol ⇌ ADP + H+ + 2-phospho-4--cytidine5-diphospho-2-C-methyl-D-erythritol in the cytosol. ATP:4-(Cytidine 5'-diphospho)-2-C-methyl-D-erythritol 2-phosphotransferase (EC 2.7.1.148), encoded by SCANT_RS05140.
- 2-phospho-4--cytidine5-diphospho-2-C-methyl-D-erythritol → CMP + 2-C-methyl-D-erythritol2-4-cyclodiphosphate in the cytosol. 2-Phospho-4-(cytidine 5'-diphospho)-2-C-methyl-D-erythritol CMP-lyase (cyclizing) (EC 4.6.1.12), no gene assigned.
- NADPH + H+ + 1-Hydroxy-2-methyl-2-butenyl 4-diphosphate → H2O + NADP + Isopentenyldiphosphate in the cytosol. isopentenyl-diphosphate:NAD(P)+ oxidoreductase (EC 1.17.1.2), encoded by SCANT_RS03670.